A KEGG organism pathway
Organism: Pseudomonas chlororaphis subsp. piscium (Prokaryotes > Bacteria > other Gammaproteobacteria > Pseudomonas)
Genes are placed on KEGG's reference pathway by orthology. The organism may not use every step.
Only part of this genome's gene assignments is listed here.

## Reaction sequence 1
1. L-Serine + L-Homocysteine => L-Cystathionine. L-Serine + L-Homocysteine <=> L-Cystathionine + H2O (R01290, EC 4.2.1.22). Catalysed by cystathionine beta-synthase: C4K32_1812.
2. L-Cystathionine <=> L-Cysteine. L-Cystathionine + H2O <=> L-Cysteine + Ammonia + 2-Oxobutanoate (R01001, EC 4.4.1.1). Catalysed by cystathionine gamma-lyase: C4K32_1811.

## Reaction sequence 2 (genes listed for only part of it)
1. L-Methionine => S-Adenosyl-L-methionine. Orthophosphate + Diphosphate + S-Adenosyl-L-methionine <=> ATP + L-Methionine + H2O (R00177, EC 2.5.1.6). Catalysed by S-adenosylmethionine synthetase: C4K32_5868.
2. S-Adenosyl-L-methionine => S-Adenosylmethioninamine. Reaction R00178.
3. S-Adenosylmethioninamine => 5'-Methylthioadenosine. Reaction R01920.
4. 5'-Methylthioadenosine => 5-Methylthio-D-ribose. Reaction R01401.
5. 5-Methylthio-D-ribose => S-Methyl-5-thio-D-ribose 1-phosphate. Reaction R04143.
  Alternative to steps 4-5: 5'-Methylthioadenosine => S-Methyl-5-thio-D-ribose 1-phosphate. 5'-Methylthioadenosine + Orthophosphate <=> Adenine + S-Methyl-5-thio-D-ribose 1-phosphate (R01402, EC 2.4.2.28). Catalysed by 5'-methylthioadenosine phosphorylase: C4K32_6288.
6. S-Methyl-5-thio-D-ribose 1-phosphate <=> S-Methyl-5-thio-D-ribulose 1-phosphate (R04420, EC 5.3.1.23). Catalysed by methylthioribose-1-phosphate isomerase: C4K32_4494.
7. S-Methyl-5-thio-D-ribulose 1-phosphate => 2,3-Diketo-5-methylthiopentyl-1-phosphate. S-Methyl-5-thio-D-ribulose 1-phosphate <=> 2,3-Diketo-5-methylthiopentyl-1-phosphate + H2O (R07392, EC 4.2.1.109). Catalysed by methylthioribulose-1-phosphate dehydratase: C4K32_4528.
8. 2,3-Diketo-5-methylthiopentyl-1-phosphate => 2-Hydroxy-3-keto-5-methylthiopentenyl-1-phosphate. Reaction R07393.
9. 2-Hydroxy-3-keto-5-methylthiopentenyl-1-phosphate => 1,2-Dihydroxy-5-(methylthio)pent-1-en-3-one. 2-Hydroxy-3-keto-5-methylthiopentenyl-1-phosphate + H2O <=> 1,2-Dihydroxy-5-(methylthio)pent-1-en-3-one + Orthophosphate (R07394, EC 3.1.3.87). Catalysed by 2-hydroxy-3-keto-5-methylthiopentenyl-1-phosphate phosphatase: C4K32_4994.
  Alternative to steps 8-9: 2,3-Diketo-5-methylthiopentyl-1-phosphate => 1,2-Dihydroxy-5-(methylthio)pent-1-en-3-one. 2,3-Diketo-5-methylthiopentyl-1-phosphate + H2O <=> 1,2-Dihydroxy-5-(methylthio)pent-1-en-3-one + Orthophosphate (R07395, EC 3.1.3.77). Catalysed by enolase-phosphatase E1: C4K32_4526.
10. 1,2-Dihydroxy-5-(methylthio)pent-1-en-3-one => 4-Methylthio-2-oxobutanoic acid. 1,2-Dihydroxy-5-(methylthio)pent-1-en-3-one + Oxygen <=> 4-Methylthio-2-oxobutanoic acid + Formate (R07364, EC 1.13.11.54). Catalysed by 1,2-dihydroxy-3-keto-5-methylthiopentene dioxygenase: C4K32_4527.
11. 4-Methylthio-2-oxobutanoic acid => L-Methionine. 4-Methylthio-2-oxobutanoic acid + L-Glutamate <=> L-Methionine + 2-Oxoglutarate (R07396, EC 2.6.1.57). Catalysed by aromatic-amino-acid transaminase: C4K32_2083.

## Reaction sequence 3 (genes listed for only part of it)
1. L-Aspartate => 4-Phospho-L-aspartate. ATP + L-Aspartate <=> ADP + 4-Phospho-L-aspartate (R00480, EC 2.7.2.4). Catalysed by aspartate kinase: C4K32_4684.
2. 4-Phospho-L-aspartate => L-Aspartate 4-semialdehyde. L-Aspartate 4-semialdehyde + Orthophosphate + NADP+ <=> 4-Phospho-L-aspartate + NADPH + H+ (R02291, EC 1.2.1.11). Catalysed by aspartate-semialdehyde dehydrogenase: C4K32_2105.
3. L-Aspartate 4-semialdehyde <=> L-Homoserine. L-Homoserine + NAD+ <=> L-Aspartate 4-semialdehyde + NADH + H+ (R01773, EC 1.1.1.3). Catalysed by homoserine dehydrogenase: C4K32_1173. Alternatively: L-Homoserine + NADP+ <=> L-Aspartate 4-semialdehyde + NADPH + H+ (R01775, EC 1.1.1.3). Catalysed by homoserine dehydrogenase: C4K32_1173.
4. L-Homoserine <=> O-Succinyl-L-homoserine. Succinyl-CoA + L-Homoserine <=> CoA + O-Succinyl-L-homoserine (R01777, EC 2.3.1.46). Catalysed by homoserine O-acetyltransferase/O-succinyltransferase: C4K32_5922.
5. O-Succinyl-L-homoserine => L-Cystathionine. Reaction R03260.
6. From the product of step 3: L-Homoserine => O-Phospho-L-homoserine. Reaction R01771.
7. O-Phospho-L-homoserine => L-Cystathionine. Reaction R13363.
8. L-Cystathionine => L-Homocysteine. Reaction R01286.
9. L-Homocysteine => L-Methionine. 5-Methyltetrahydrofolate + L-Homocysteine <=> Tetrahydrofolate + L-Methionine (R00946, EC 2.1.1.13). Catalysed by 5-methyltetrahydrofolate--homocysteine methyltransferase: C4K32_3805. Alternatively: 5-Methyltetrahydropteroyltri-L-glutamate + L-Homocysteine <=> Tetrahydropteroyltri-L-glutamate + L-Methionine (R04405, EC 2.1.1.14). Catalysed by 5-methyltetrahydropteroyltriglutamate--homocysteine methyltransferase: C4K32_5003.

## Further reactions
  S-Adenosyl-L-homocysteine => L-Homocysteine. S-Adenosyl-L-homocysteine + H2O <=> Adenosine + L-Homocysteine (R00192, EC 3.13.2.1). Catalysed by adenosylhomocysteinase: C4K32_5877.
  5'-Methylthioadenosine => 5'-S-Methyl-5'-thioinosine. 5'-Methylthioadenosine + H2O <=> 5'-S-Methyl-5'-thioinosine + Ammonia (R09660, EC 3.5.4.31). Catalysed by 5-methylthioadenosine/S-adenosylhomocysteine deaminase: C4K32_4495.
  5'-S-Methyl-5'-thioinosine => S-Methyl-5-thio-D-ribose 1-phosphate. 5'-S-Methyl-5'-thioinosine + Orthophosphate <=> Hypoxanthine + S-Methyl-5-thio-D-ribose 1-phosphate (R09668, EC 2.4.2.44). Catalysed by 5'-methylthioinosine phosphorylase: C4K32_2046.
  S-Adenosyl-L-methionine => N-Acyl-L-homoserine lactone + 5'-Methylthioadenosine. Acyl-[acyl-carrier protein] + S-Adenosyl-L-methionine <=> Acyl-carrier protein + 5'-Methylthioadenosine + N-Acyl-L-homoserine lactone (R08940, EC 2.3.1.184). Catalysed by acyl homoserine lactone synthase: C4K32_5257.
  1,2-Dihydroxy-5-(methylthio)pent-1-en-3-one => 3-(Methylthio)propanoate. 1,2-Dihydroxy-5-(methylthio)pent-1-en-3-one + Oxygen <=> 3-(Methylthio)propanoate + Formate + CO (R07363, EC 1.13.11.53). Catalysed by 1,2-dihydroxy-3-keto-5-methylthiopentene dioxygenase: C4K32_4527.
  S-Inosyl-L-homocysteine => S-Adenosyl-L-homocysteine. S-Adenosyl-L-homocysteine + H2O <=> S-Inosyl-L-homocysteine + Ammonia (R00193, EC 3.5.4.28). Catalysed by 5-methylthioadenosine/S-adenosylhomocysteine deaminase: C4K32_4495.
  L-Homoserine => O-Acetyl-L-homoserine. Acetyl-CoA + L-Homoserine <=> CoA + O-Acetyl-L-homoserine (R01776, EC 2.3.1.31). Catalysed by homoserine O-acetyltransferase/O-succinyltransferase: C4K32_5922.
  2-Oxobutanoate <=> (S)-2-Aminobutanoate. (S)-2-Aminobutanoate + 2-Oxoglutarate <=> 2-Oxobutanoate + L-Glutamate (R10991, EC 2.6.1.42). Catalysed by branched-chain amino acid aminotransferase: C4K32_2457.
  (S)-2-Aminobutanoate => gamma-L-Glutamyl-L-2-aminobutyrate. ATP + L-Glutamate + (S)-2-Aminobutanoate <=> ADP + Orthophosphate + gamma-L-Glutamyl-L-2-aminobutyrate (R10993, EC 6.3.2.2). Catalysed by glutamate---cysteine ligase: C4K32_0290.
  O-Succinyl-L-homoserine => L-Homocysteine. O-Succinyl-L-homoserine + Hydrogen sulfide <=> L-Homocysteine + Succinate (R01288, EC 2.5.1.-). Catalysed by O-succinylhomoserine sulfhydrylase: C4K32_2116.
  L-Cysteine <=> Pyruvate. L-Cysteine + H2O <=> Hydrogen sulfide + Pyruvate + Ammonia (R00782, EC 4.4.1.1). Catalysed by cystathionine gamma-lyase: C4K32_1811.
  3-Sulfino-L-alanine => 3-Sulfinylpyruvate. 3-Sulfino-L-alanine + 2-Oxoglutarate <=> 3-Sulfinylpyruvate + L-Glutamate (R02619, EC 2.6.1.1). Catalysed by aspartate aminotransferase: C4K32_1678.
  Mercaptopyruvate => Pyruvate. Mercaptopyruvate + Thioredoxin <=> Hydrogen sulfide + Pyruvate + Thioredoxin disulfide (R03105, EC 2.8.1.2). Catalysed by thiosulfate/3-mercaptopyruvate sulfurtransferase: C4K32_0561, C4K32_5943.
  L-Cysteine <=> Mercaptopyruvate. L-Cysteine + 2-Oxoglutarate <=> Mercaptopyruvate + Glutamate (R00896, EC 2.6.1.1). Catalysed by aspartate aminotransferase: C4K32_1678.
  L-Cysteate <=> 3-Sulfopyruvate. L-Cysteate + 2-Oxoglutarate <=> 3-Sulfopyruvate + L-Glutamate (R02433, EC 2.6.1.1). Catalysed by aspartate aminotransferase: C4K32_1678.
  L-Cysteine <=> D-Cysteine (R00903, EC 5.1.1.10). Catalysed by amino-acid racemase: C4K32_2898.
  D-Cysteine => Pyruvate. D-Cysteine + H2O <=> Hydrogen sulfide + Ammonia + Pyruvate (R01874, EC 4.4.1.15). Catalysed by D-cysteine desulfhydrase: C4K32_0274.
  L-Cystine => Thiocysteine. L-Cystine + H2O <=> Pyruvate + Ammonia + Thiocysteine (R02408, EC 4.4.1.1). Catalysed by cystathionine gamma-lyase: C4K32_1811.
  L-Serine => Dehydroalanine. L-Serine <=> Dehydroalanine + H2O (R00590, EC 4.3.1.17). Catalysed by L-serine/L-threonine ammonia-lyase: C4K32_2766.
  O-Phospho-L-serine <=> 3-Phosphonooxypyruvate. O-Phospho-L-serine + 2-Oxoglutarate <=> 3-Phosphonooxypyruvate + L-Glutamate (R04173, EC 2.6.1.52). Catalysed by phosphoserine aminotransferase: C4K32_4492.
  O-Acetyl-L-serine => S-Sulfo-L-cysteine. O-Acetyl-L-serine + Thiosulfate <=> S-Sulfo-L-cysteine + Acetate (R03132, EC 2.5.1.144). Catalysed by S-sulfo-L-cysteine synthase (O-acetyl-L-serine-dependent): C4K32_4629.
  L-Methionine S-oxide => L-Methionine. L-Methionine + Thioredoxin disulfide + H2O <=> L-Methionine S-oxide + Thioredoxin (R02025, EC 1.8.4.14). Catalysed by L-methionine (R)-S-oxide reductase: C4K32_4401.

The pathway described above: Cysteine and methionine metabolism - Pseudomonas chlororaphis subsp. piscium
KEGG pathway pchp00270
Class: Metabolism > Amino acid metabolism

Cysteine and methionine are sulfur-containing amino acids. Cysteine is synthesized from serine through different pathways in different organism groups. In bacteria and plants, cysteine is converted from serine (via acetylserine) by transfer of hydrogen sulfide. In animals, methionine-derived homocysteine is used as sulfur source and its condensation product with serine (cystathionine) is converted to cysteine. Cysteine is metabolized to pyruvate in multiple routes. Methionine is an essential amino acid, which animals cannot synthesize. In bacteria and plants, methionine is synthesized from aspartate. S-Adenosylmethionine (SAM), synthesized from methionine and ATP, is a methyl group donor in many important transfer reactions including DNA methylation for regulation of gene expression. SAM may also be used to regenerate methionine in the methionine salvage pathway.

## Modules complete in this genome
  Cysteine biosynthesis, homocysteine + serine => cysteine (M00338)
